Exchange and demand reactions in an organism or community that the file does not name
Subsystem of Cylindrospermopsis_SEED_model (TZhang-ui/cyanobacteria-thermal-boundaries), a genome-scale metabolic model of an organism or community that the file does not name. It holds 75 reactions.

Boundary reactions, extracellular_0, both ways: H+; Adenosine; Pb; L-alanylglycine; Deoxyuridine; ala-L-Thr-L; PPi; ala-L-glu-L; Cd2+; Cbl; Inosine; H2O; L-Glutamate; Na+; Cytidine; Cu2+; Thymidine; Cys-Gly; NH3; Gly-Met; Deoxyadenosine; Zn2+; Uridine; ala-L-asp-L; Deoxycytidine; Gly-Phe; Gly-Cys; Deoxyguanosine; Gly-Gln; Deoxyinosine; Mg; K+; L-Lactate; Phosphate; Gly-Tyr; Sulfate; fe3; Co2+; Cl-; Hg2+; Ala-Leu; gly-asp-L; gly-pro-L; H2S2O3; Gly-Leu; BIOT; Mn2+; O2; gly-glu-L; Ala-Gln; met-L-ala-L; gly-asn-L; Ala-His; CO2; 4-Hydroxybenzoate; ocdca; Menaquinone 7; Thiamine phosphate; Spermidine; GTP; meso-2,6-Diaminopimelate; dGTP; L-Isoleucine; dATP; Ca2+; Myristic acid; Heme; Acetyl-CoA; ACP; A(H2); Ferrocytochrome b5; FERROCYTOCHROME-B5; AH2.
Boundary reactions, cytosol_0, both ways: glycogen(n-1); Biomass.